GDP-L-fucose biosynthesis I (from GDP-D-mannose) in an organism or community that the file does not name
Subsystem of 1_base (AuReMe/MeneVal), a genome-scale metabolic model of an organism or community that the file does not name. It holds 3 reactions and 3 genes.

1. GDP-mannose 4,6-dehydratase
   GDP-α-D-mannose -> GDP-4-dehydro-α-D-rhamnose + H2O  (cytosol)
   Genes: c2579

2. GDP-fucose synthetase
   GDP-4-dehydro-α-D-rhamnose -> GDP-4-dehydro-6-deoxy-β-L-galactose  (cytosol)
   Genes: (c2578) or (c2577)

3. GDP-fucose synthetase
   GDP-4-dehydro-6-deoxy-β-L-galactose + NADPH + H+ -> GDP-β-L-fucose + NADP+  (cytosol)
   Genes: (c2578) or (c2577)